Porphyrin and chlorophyll metabolism in Pseudomonas aeruginosa
Subsystem of Pseudomonas_aeruginosa_W91453_SEED_model (liaochen1988/Source_code_for_Pseudomonas_Metabolomics_Paper), a genome-scale metabolic model of Pseudomonas aeruginosa. It holds 30 reactions and 21 genes.
The model file names no subsystems; reactions are grouped by the subsystem or pathway that their identifiers have in BiGG, VMH, KEGG or MetaCyc, so a group may be only a fragment of its pathway.

- 4 H+ + UroporphyrinogenI ⇌ 4 CO2 + CoproporphyrinogenI in the cytosol_0. Uroporphyrinogen I carboxy-lyase (EC 4.1.1.37), encoded by fig|287.6639.peg.6168.
- 2 5-Aminolevulinate → 2 H2O + H+ + Porphobilinogen in the cytosol_0. 5 aminolevulinate hydro lyase adding 5 aminolevulinate and cyclizing porphobilinogen forming (EC 4.2.1.24), encoded by fig|287.6639.peg.6450.
- H2O + 4 Porphobilinogen → 4 NH3 + Hydroxymethylbilane in the cytosol_0. porphobilinogen 4 2 carboxyethyl 3 carboxymethylpyrrol 2 ylmethyltransferase hydrolysing (EC 2.5.1.61, 4.3.1.8), encoded by fig|287.6639.peg.6468.
- Hydroxymethylbilane ⇌ H2O + UroporphyrinogenIII in the cytosol_0. Hydroxymethylbilane hydro-lyase(cyclizing) (EC 4.2.1.75), encoded by fig|287.6639.peg.6467 or fig|287.6639.peg.4970.
- 4 H+ + UroporphyrinogenIII ⇌ 4 CO2 + CoproporphyrinogenIII in the cytosol_0. Uroporphyrinogen-III carboxy-lyase (EC 4.1.1.37), encoded by fig|287.6639.peg.6168.
- 2 S-Adenosyl-L-methionine + CoproporphyrinogenIII ⇌ 2 CO2 + 2 L-Methionine + ProtoporphyrinogenIX + 2 5'-Deoxyadenosine in the cytosol_0. coproporphyrinogen III S adenosyl L methionine oxidoreductasedecarboxylating (EC 1.3.98.3, 1.3.99.22), encoded by fig|287.6639.peg.4165.
- O2 + 2 H+ + CoproporphyrinogenIII ⇌ 2 H2O + 2 CO2 + ProtoporphyrinogenIX in the cytosol_0. Coproporphyrinogen:oxygen oxidoreductase(decarboxylating) (EC 1.3.3.3), encoded by fig|287.6639.peg.24.
- 3 O2 + 2 ProtoporphyrinogenIX → 2 Protoporphyrin + 6 H2O in the cytosol_0. Protoporphyrinogen-IX:oxygen oxidoreductase (EC 1.3.3.4), encoded by unknown gene.
- Protoporphyrin + Fe2+ ⇌ Heme + 2 H+ in the cytosol_0. protoheme ferro lyase protoporphyrin forming (EC 4.99.1.1), encoded by fig|287.6639.peg.5770.
- H+ + L-Threonine phosphate → CO2 + (R)-1-Aminopropan-2-yl phosphate in the cytosol_0. L-threonine-O-3-phosphate carboxy-lyase (EC 4.1.1.81), encoded by fig|287.6639.peg.4429.
- ATP + (R)-1-Aminopropan-2-yl phosphate + Adenosylcobyric acid ⇌ ADP + Phosphate + H+ + Adenosyl cobinamide phosphate in the cytosol_0. adenosylcobyric acid:(R)-1-aminopropan-2-yl phosphate ligase (EC 6.3.1.10), encoded by fig|287.6639.peg.4430.
- ATP + Adenosyl cobinamide ⇌ ADP + H+ + Adenosyl cobinamide phosphate in the cytosol_0. Adenosyl cobinamide kinase (EC 2.7.1.156), encoded by fig|287.6639.peg.4427.
- GTP + Adenosyl cobinamide phosphate ⇌ PPi + H+ + Adenosylcobinamide-GDP in the cytosol_0. Adenosyl cobinamide phosphate guanyltransferase (EC 2.7.7.62), encoded by fig|287.6639.peg.4427.
- alpha-Ribazole + Adenosylcobinamide-GDP ⇌ H+ + GMP + Calomide in the cytosol_0. Adenosylcobalamin 5'-phosphate synthase (EC 2.7.8.26), encoded by fig|287.6639.peg.4424.
- GTP + Adenosyl cobinamide ⇌ GDP + H+ + Adenosyl cobinamide phosphate in the cytosol_0. rxn04413 (EC 2.7.1.156), encoded by fig|287.6639.peg.4427.
- 2 H+ + Cobalt-precorrin 8 ⇌ Cobyrinate in the cytosol_0. precorrin-8X methylmutase (EC 5.4.1.2, 5.4.99.60), encoded by fig|287.6639.peg.6564.
- H2O + Cobalt-precorrin 5 ⇌ Acetaldehyde + Cobalt-precorrin 5B in the cytosol_0. cobalt precorrin 5A acylhydrolase (EC 3.7.1.12), encoded by fig|287.6639.peg.3589.
- FMNH2 + 2 Cob(II)yrinate diamide ⇌ FMN + 3 H+ + 2 Cob(I)yrinate diamide in the cytosol_0. cob(II)yrinic acid-a,c-diamide:FMN oxidoreductase (EC 1.16.8.1), encoded by fig|287.6639.peg.4431.
- ATP + H+ + Cob(I)yrinate diamide ⇌ Triphosphate + Adenosyl cobyrinate diamide in the cytosol_0. ATP:cob(I)yrinic acid-a,c-diamide Cobeta-adenosyltransferase (EC 2.5.1.17), encoded by fig|287.6639.peg.4433.
- ATP + H+ + Cobinamide ⇌ Triphosphate + Adenosyl cobinamide in the cytosol_0. ATP:cobinamide Cobeta-adenosyltransferase (EC 2.5.1.17), encoded by fig|287.6639.peg.4433.
- ATP + 1-Aminopropan-2-ol + Adenosylcobyric acid ⇌ ADP + Phosphate + H+ + Adenosyl cobinamide in the cytosol_0. adenosylcobyric acid:(R)-1-aminopropan-2-ol ligase (ADP-forming) (EC 6.3.1.10), encoded by fig|287.6639.peg.4430.
- 4 H2O + 4 ATP + 4 L-Glutamine + Adenosyl cobyrinate diamide ⇌ 4 ADP + 4 Phosphate + 4 L-Glutamate + 4 H+ + Adenosylcobyric acid in the cytosol_0. adenosylcobyric acid synthase (glutamine-hydrolysing) (EC 6.3.5.10), encoded by fig|287.6639.peg.4428.
- ATP + L-Glutamate + tRNA-Glu → PPi + AMP + H+ + L-Glutamyl-tRNA-Glu in the cytosol_0. L-Glutamate:tRNA(Glu) ligase (AMP-forming) (EC 6.1.1.17, 6.1.1.24), encoded by fig|287.6639.peg.1972.
- NADPH + H+ + L-Glutamyl-tRNA-Glu ⇌ NADP + L-Glutamate1-semialdehyde + tRNA-Glu in the cytosol_0. L glutamate semialdehyde NADP oxidoreductaseL glutamyl tRNAGlu forming (EC 1.2.1.70), encoded by fig|287.6639.peg.5781.
- Nicotinate ribonucleotide + Dimethylbenzimidazole ⇌ H+ + Niacin + alpha-Ribazole 5'-phosphate in the cytosol_0. Nicotinate nucleotide dimethylbenzimidazole phospho D ribosyltransferase (EC 2.4.2.21), encoded by fig|287.6639.peg.4426.
- H2O + alpha-Ribazole 5'-phosphate → Phosphate + alpha-Ribazole in the cytosol_0. alpha-ribazole 5-phosphate phosphatase (EC 3.1.3.73), encoded by fig|287.6639.peg.4425.
- 3 H+ + Precorrin 8 ⇌ Hydrogenobyrinate in the cytosol_0. Precorrin 8X 11,12-methylmutase (EC 5.4.1.2, 5.4.99.61), encoded by fig|287.6639.peg.6564.
- NAD + Precorrin 2 → Sirohydrochlorin + NADH + 2 H+ in the cytosol_0. S-Adenosyl-L-methionine:uroporphyrin-III C-methyltransferase (EC 1.3.1.76), encoded by unknown gene.
- Sirohydrochlorin + Fe2+ → Siroheme + 2 H+ in the cytosol_0. S-Adenosyl-L-methionine:uroporphyrin-III C-methyltransferase (EC 4.99.1.4), encoded by unknown gene.
- 2 H2O + 4 fe3 → O2 + 4 Fe2+ + 4 H+ in the cytosol_0. Fe(II):oxygen oxidoreductase (EC 1.16.3.1), encoded by unknown gene.